A KEGG organism pathway
Organism: Procambarus clarkii (red swamp crayfish) (Eukaryotes > Animals > other Arthropods > Crustaceans) (part 1 of 9)
Derived from the reference map by orthology, which does not show that the pathway is active here.

## Reaction sequence 1
(1) Acetyl-[acyl-carrier protein] + Malonyl-[acyl-carrier protein] <=> Acetoacetyl-[acp]. Acetyl-[acyl-carrier protein] + Malonyl-[acyl-carrier protein] <=> Acetoacetyl-[acp] + CO2 + Acyl-carrier protein (R04355, EC 2.3.1.179, 2.3.1.85). Catalysed by fatty acid synthase, animal type: 123773166; 3-oxoacyl-[acyl-carrier-protein] synthase II: 123770506.
(2) Acetoacetyl-[acp] <=> (3R)-3-Hydroxybutanoyl-[acyl-carrier protein]. (3R)-3-Hydroxybutanoyl-[acyl-carrier protein] + NADP+ <=> Acetoacetyl-[acp] + NADPH + H+ (R04533, EC 2.3.1.85). Catalysed by fatty acid synthase, animal type: 123773166.
(3) (3R)-3-Hydroxybutanoyl-[acyl-carrier protein] <=> But-2-enoyl-[acyl-carrier protein]. (3R)-3-Hydroxybutanoyl-[acyl-carrier protein] <=> But-2-enoyl-[acyl-carrier protein] + H2O (R04428, EC 2.3.1.85). Catalysed by fatty acid synthase, animal type: 123773166.
(4) But-2-enoyl-[acyl-carrier protein] <=> Butyryl-[acp]. Butyryl-[acp] + NADP+ <=> But-2-enoyl-[acyl-carrier protein] + NADPH + H+ (R04430, EC 2.3.1.85, 1.3.1.-). Catalysed by fatty acid synthase, animal type: 123773166; mitochondrial enoyl-[acyl-carrier protein] reductase / trans-2-enoyl-CoA reductase: 123775137.
(5) Butyryl-[acp] + Malonyl-[acyl-carrier protein] <=> 3-Oxohexanoyl-[acp]. Butyryl-[acp] + Malonyl-[acyl-carrier protein] <=> 3-Oxohexanoyl-[acp] + CO2 + Acyl-carrier protein (R04952, EC 2.3.1.179, 2.3.1.85). Catalysed by fatty acid synthase, animal type: 123773166; 3-oxoacyl-[acyl-carrier-protein] synthase II: 123770506.
(6) 3-Oxohexanoyl-[acp] <=> (3R)-3-Hydroxyhexanoyl-[acyl-carrier protein]. (3R)-3-Hydroxyhexanoyl-[acyl-carrier protein] + NADP+ <=> 3-Oxohexanoyl-[acp] + NADPH + H+ (R04953, EC 2.3.1.85). Catalysed by fatty acid synthase, animal type: 123773166.
(7) (3R)-3-Hydroxyhexanoyl-[acyl-carrier protein] <=> trans-Hex-2-enoyl-[acp]. (3R)-3-Hydroxyhexanoyl-[acyl-carrier protein] <=> trans-Hex-2-enoyl-[acp] + H2O (R04954, EC 2.3.1.85). Catalysed by fatty acid synthase, animal type: 123773166.
(8) trans-Hex-2-enoyl-[acp] <=> Hexanoyl-[acp]. Hexanoyl-[acp] + NADP+ <=> trans-Hex-2-enoyl-[acp] + NADPH + H+ (R04956, EC 2.3.1.85, 1.3.1.-). Catalysed by fatty acid synthase, animal type: 123773166; mitochondrial enoyl-[acyl-carrier protein] reductase / trans-2-enoyl-CoA reductase: 123775137.
(9) Hexanoyl-[acp] + Malonyl-[acyl-carrier protein] <=> 3-Oxooctanoyl-[acp]. Hexanoyl-[acp] + Malonyl-[acyl-carrier protein] <=> 3-Oxooctanoyl-[acp] + CO2 + Acyl-carrier protein (R04957, EC 2.3.1.179, 2.3.1.85). Catalysed by fatty acid synthase, animal type: 123773166; 3-oxoacyl-[acyl-carrier-protein] synthase II: 123770506.
(10) 3-Oxooctanoyl-[acp] <=> (3R)-3-Hydroxyoctanoyl-[acyl-carrier protein]. (3R)-3-Hydroxyoctanoyl-[acyl-carrier protein] + NADP+ <=> 3-Oxooctanoyl-[acp] + NADPH + H+ (R04536, EC 2.3.1.85). Catalysed by fatty acid synthase, animal type: 123773166.
(11) (3R)-3-Hydroxyoctanoyl-[acyl-carrier protein] <=> trans-Oct-2-enoyl-[acp]. (3R)-3-Hydroxyoctanoyl-[acyl-carrier protein] <=> trans-Oct-2-enoyl-[acp] + H2O (R04537, EC 2.3.1.85). Catalysed by fatty acid synthase, animal type: 123773166.
(12) trans-Oct-2-enoyl-[acp] <=> Octanoyl-[acp]. Octanoyl-[acp] + NADP+ <=> trans-Oct-2-enoyl-[acp] + NADPH + H+ (R04959, EC 2.3.1.85, 1.3.1.-). Catalysed by fatty acid synthase, animal type: 123773166; mitochondrial enoyl-[acyl-carrier protein] reductase / trans-2-enoyl-CoA reductase: 123775137.
(13) Octanoyl-[acp] + Malonyl-[acyl-carrier protein] <=> 3-Oxodecanoyl-[acp]. Octanoyl-[acp] + Malonyl-[acyl-carrier protein] <=> 3-Oxodecanoyl-[acp] + CO2 + Acyl-carrier protein (R04960, EC 2.3.1.179, 2.3.1.85). Catalysed by fatty acid synthase, animal type: 123773166; 3-oxoacyl-[acyl-carrier-protein] synthase II: 123770506.
(14) 3-Oxodecanoyl-[acp] <=> (3R)-3-Hydroxydecanoyl-[acyl-carrier protein]. (3R)-3-Hydroxydecanoyl-[acyl-carrier protein] + NADP+ <=> 3-Oxodecanoyl-[acp] + NADPH (R04534, EC 2.3.1.85). Catalysed by fatty acid synthase, animal type: 123773166.
(15) (3R)-3-Hydroxydecanoyl-[acyl-carrier protein] <=> trans-Dec-2-enoyl-[acp]. (3R)-3-Hydroxydecanoyl-[acyl-carrier protein] <=> trans-Dec-2-enoyl-[acp] + H2O (R04535, EC 2.3.1.85). Catalysed by fatty acid synthase, animal type: 123773166.
(16) trans-Dec-2-enoyl-[acp] <=> Decanoyl-[acp]. Decanoyl-[acp] + NADP+ <=> trans-Dec-2-enoyl-[acp] + NADPH + H+ (R04962, EC 2.3.1.85, 1.3.1.-). Catalysed by fatty acid synthase, animal type: 123773166; mitochondrial enoyl-[acyl-carrier protein] reductase / trans-2-enoyl-CoA reductase: 123775137.
(17) Decanoyl-[acp] + Malonyl-[acyl-carrier protein] <=> 3-Oxododecanoyl-[acp]. Decanoyl-[acp] + Malonyl-[acyl-carrier protein] <=> 3-Oxododecanoyl-[acp] + CO2 + Acyl-carrier protein (R04963, EC 2.3.1.179, 2.3.1.85). Catalysed by fatty acid synthase, animal type: 123773166; 3-oxoacyl-[acyl-carrier-protein] synthase II: 123770506.
(18) 3-Oxododecanoyl-[acp] <=> (3R)-3-Hydroxydodecanoyl-[acyl-carrier protein]. (3R)-3-Hydroxydodecanoyl-[acyl-carrier protein] + NADP+ <=> 3-Oxododecanoyl-[acp] + NADPH + H+ (R04964, EC 2.3.1.85). Catalysed by fatty acid synthase, animal type: 123773166.
(19) (3R)-3-Hydroxydodecanoyl-[acyl-carrier protein] <=> trans-Dodec-2-enoyl-[acp]. (3R)-3-Hydroxydodecanoyl-[acyl-carrier protein] <=> trans-Dodec-2-enoyl-[acp] + H2O (R04965, EC 2.3.1.85). Catalysed by fatty acid synthase, animal type: 123773166.
(20) trans-Dodec-2-enoyl-[acp] <=> Dodecanoyl-[acyl-carrier protein]. Dodecanoyl-[acyl-carrier protein] + NADP+ <=> trans-Dodec-2-enoyl-[acp] + NADPH + H+ (R04725, EC 2.3.1.85, 1.3.1.-). Catalysed by fatty acid synthase, animal type: 123773166; mitochondrial enoyl-[acyl-carrier protein] reductase / trans-2-enoyl-CoA reductase: 123775137.
(21) Dodecanoyl-[acyl-carrier protein] + Malonyl-[acyl-carrier protein] <=> 3-Oxotetradecanoyl-[acp]. Dodecanoyl-[acyl-carrier protein] + Malonyl-[acyl-carrier protein] <=> 3-Oxotetradecanoyl-[acp] + CO2 + Acyl-carrier protein (R04726, EC 2.3.1.179, 2.3.1.85). Catalysed by fatty acid synthase, animal type: 123773166; 3-oxoacyl-[acyl-carrier-protein] synthase II: 123770506.
(22) 3-Oxotetradecanoyl-[acp] <=> (3R)-3-Hydroxytetradecanoyl-[acyl-carrier protein]. (3R)-3-Hydroxytetradecanoyl-[acyl-carrier protein] + NADP+ <=> 3-Oxotetradecanoyl-[acp] + NADPH + H+ (R04566, EC 2.3.1.85). Catalysed by fatty acid synthase, animal type: 123773166.
(23) (3R)-3-Hydroxytetradecanoyl-[acyl-carrier protein] <=> trans-Tetradec-2-enoyl-[acp]. (3R)-3-Hydroxytetradecanoyl-[acyl-carrier protein] <=> trans-Tetradec-2-enoyl-[acp] + H2O (R04568, EC 2.3.1.85). Catalysed by fatty acid synthase, animal type: 123773166.
(24) trans-Tetradec-2-enoyl-[acp] <=> Tetradecanoyl-[acp]. Tetradecanoyl-[acp] + NADP+ <=> trans-Tetradec-2-enoyl-[acp] + NADPH + H+ (R04967, EC 2.3.1.85, 1.3.1.-). Catalysed by fatty acid synthase, animal type: 123773166; mitochondrial enoyl-[acyl-carrier protein] reductase / trans-2-enoyl-CoA reductase: 123775137.
(25) Tetradecanoyl-[acp] + Malonyl-[acyl-carrier protein] <=> 3-Oxohexadecanoyl-[acp]. Tetradecanoyl-[acp] + Malonyl-[acyl-carrier protein] <=> 3-Oxohexadecanoyl-[acp] + CO2 + Acyl-carrier protein (R04968, EC 2.3.1.179, 2.3.1.85). Catalysed by fatty acid synthase, animal type: 123773166; 3-oxoacyl-[acyl-carrier-protein] synthase II: 123770506.
(26) 3-Oxohexadecanoyl-[acp] <=> (3R)-3-Hydroxypalmitoyl-[acyl-carrier protein]. (3R)-3-Hydroxypalmitoyl-[acyl-carrier protein] + NADP+ <=> 3-Oxohexadecanoyl-[acp] + NADPH + H+ (R04543, EC 2.3.1.85). Catalysed by fatty acid synthase, animal type: 123773166.
(27) (3R)-3-Hydroxypalmitoyl-[acyl-carrier protein] <=> trans-Hexadec-2-enoyl-[acp]. (3R)-3-Hydroxypalmitoyl-[acyl-carrier protein] <=> trans-Hexadec-2-enoyl-[acp] + H2O (R04544, EC 2.3.1.85). Catalysed by fatty acid synthase, animal type: 123773166.
(28) trans-Hexadec-2-enoyl-[acp] <=> Hexadecanoyl-[acp]. Hexadecanoyl-[acp] + NADP+ <=> trans-Hexadec-2-enoyl-[acp] + NADPH + H+ (R04970, EC 2.3.1.85, 1.3.1.-). Catalysed by fatty acid synthase, animal type: 123773166; mitochondrial enoyl-[acyl-carrier protein] reductase / trans-2-enoyl-CoA reductase: 123775137.

## Reaction sequence 2
(1) Palmitoyl-CoA <=> trans-Hexadec-2-enoyl-CoA. Palmitoyl-CoA + FAD <=> trans-Hexadec-2-enoyl-CoA + FADH2 (R01279, EC 1.3.3.6, 1.3.8.7, 1.3.8.8, 1.3.8.9). Catalysed by acyl-CoA oxidase: 123757282, 123768430, 123769769; acyl-CoA dehydrogenase: Mcad (123750845); long-chain-acyl-CoA dehydrogenase: 123766734; very long chain acyl-CoA dehydrogenase: Acadvl (123762221).
(2) trans-Hexadec-2-enoyl-CoA <=> (S)-3-Hydroxyhexadecanoyl-CoA. (S)-3-Hydroxyhexadecanoyl-CoA <=> trans-Hexadec-2-enoyl-CoA + H2O (R04738, EC 4.2.1.17). Catalysed by enoyl-CoA hydratase: 123763246, 123767319; enoyl-CoA hydratase / long-chain 3-hydroxyacyl-CoA dehydrogenase: Mtpalpha (123757303).
(3) (S)-3-Hydroxyhexadecanoyl-CoA <=> 3-Oxopalmitoyl-CoA. (S)-3-Hydroxyhexadecanoyl-CoA + NAD+ <=> 3-Oxopalmitoyl-CoA + NADH + H+ (R04737, EC 1.1.1.211, 1.1.1.35). Catalysed by 3-hydroxyacyl-CoA dehydrogenase: 123759680; enoyl-CoA hydratase / long-chain 3-hydroxyacyl-CoA dehydrogenase: Mtpalpha.
(4) 3-Oxopalmitoyl-CoA <=> Tetradecanoyl-CoA + Acetyl-CoA. Tetradecanoyl-CoA + Acetyl-CoA <=> CoA + 3-Oxopalmitoyl-CoA (R03991, EC 2.3.1.16). Catalysed by acetyl-CoA acyltransferase 2: yip2 (123771639); acetyl-CoA acyltransferase: Mtpbeta (123756400).
(5) Tetradecanoyl-CoA <=> trans-Tetradec-2-enoyl-CoA. Tetradecanoyl-CoA + FAD <=> trans-Tetradec-2-enoyl-CoA + FADH2 (R03990, EC 1.3.3.6, 1.3.8.7, 1.3.8.8, 1.3.8.9). Catalysed by acyl-CoA oxidase: 123757282, 123768430, 123769769; acyl-CoA dehydrogenase: Mcad; long-chain-acyl-CoA dehydrogenase: 123766734; very long chain acyl-CoA dehydrogenase: Acadvl.
(6) trans-Tetradec-2-enoyl-CoA <=> (S)-3-Hydroxytetradecanoyl-CoA. (S)-3-Hydroxytetradecanoyl-CoA <=> trans-Tetradec-2-enoyl-CoA + H2O (R04740, EC 4.2.1.17). Catalysed by enoyl-CoA hydratase: 123763246, 123767319; enoyl-CoA hydratase / long-chain 3-hydroxyacyl-CoA dehydrogenase: Mtpalpha.
(7) (S)-3-Hydroxytetradecanoyl-CoA <=> 3-Oxotetradecanoyl-CoA. (S)-3-Hydroxytetradecanoyl-CoA + NAD+ <=> 3-Oxotetradecanoyl-CoA + NADH (R04739, EC 1.1.1.211, 1.1.1.35). Catalysed by 3-hydroxyacyl-CoA dehydrogenase: 123759680; enoyl-CoA hydratase / long-chain 3-hydroxyacyl-CoA dehydrogenase: Mtpalpha.
(8) 3-Oxotetradecanoyl-CoA <=> Lauroyl-CoA + Acetyl-CoA. Lauroyl-CoA + Acetyl-CoA <=> CoA + 3-Oxotetradecanoyl-CoA (R03858, EC 2.3.1.16). Catalysed by acetyl-CoA acyltransferase 2: yip2; acetyl-CoA acyltransferase: Mtpbeta.
(9) Lauroyl-CoA <=> 2-trans-Dodecenoyl-CoA. Lauroyl-CoA + FAD <=> 2-trans-Dodecenoyl-CoA + FADH2 (R03857, EC 1.3.3.6, 1.3.8.7, 1.3.8.8). Catalysed by acyl-CoA oxidase: 123757282, 123768430, 123769769; acyl-CoA dehydrogenase: Mcad; long-chain-acyl-CoA dehydrogenase: 123766734.
(10) 2-trans-Dodecenoyl-CoA <=> (S)-3-Hydroxydodecanoyl-CoA. (S)-3-Hydroxydodecanoyl-CoA <=> 2-trans-Dodecenoyl-CoA + H2O (R04170, EC 4.2.1.17). Catalysed by enoyl-CoA hydratase: 123763246, 123767319; enoyl-CoA hydratase / long-chain 3-hydroxyacyl-CoA dehydrogenase: Mtpalpha.
(11) (S)-3-Hydroxydodecanoyl-CoA <=> 3-Oxododecanoyl-CoA. (S)-3-Hydroxydodecanoyl-CoA + NAD+ <=> 3-Oxododecanoyl-CoA + NADH + H+ (R04741, EC 1.1.1.211, 1.1.1.35). Catalysed by 3-hydroxyacyl-CoA dehydrogenase: 123759680; enoyl-CoA hydratase / long-chain 3-hydroxyacyl-CoA dehydrogenase: Mtpalpha.
(12) 3-Oxododecanoyl-CoA <=> Decanoyl-CoA + Acetyl-CoA. Decanoyl-CoA + Acetyl-CoA <=> CoA + 3-Oxododecanoyl-CoA (R04742, EC 2.3.1.16). Catalysed by acetyl-CoA acyltransferase 2: yip2; acetyl-CoA acyltransferase: Mtpbeta.
(13) Decanoyl-CoA <=> trans-Dec-2-enoyl-CoA. Decanoyl-CoA + FAD <=> trans-Dec-2-enoyl-CoA + FADH2 (R04754, EC 1.3.3.6, 1.3.8.7, 1.3.8.8). Catalysed by acyl-CoA oxidase: 123757282, 123768430, 123769769; acyl-CoA dehydrogenase: Mcad; long-chain-acyl-CoA dehydrogenase: 123766734.
(14) trans-Dec-2-enoyl-CoA <=> (S)-Hydroxydecanoyl-CoA. (S)-Hydroxydecanoyl-CoA <=> trans-Dec-2-enoyl-CoA + H2O (R04744, EC 4.2.1.17). Catalysed by enoyl-CoA hydratase: 123763246, 123767319; enoyl-CoA hydratase / long-chain 3-hydroxyacyl-CoA dehydrogenase: Mtpalpha.
(15) (S)-Hydroxydecanoyl-CoA <=> 3-Oxodecanoyl-CoA. (S)-Hydroxydecanoyl-CoA + NAD+ <=> 3-Oxodecanoyl-CoA + NADH + H+ (R04743, EC 1.1.1.211, 1.1.1.35). Catalysed by 3-hydroxyacyl-CoA dehydrogenase: 123759680; enoyl-CoA hydratase / long-chain 3-hydroxyacyl-CoA dehydrogenase: Mtpalpha.
(16) 3-Oxodecanoyl-CoA <=> Octanoyl-CoA + Acetyl-CoA. Octanoyl-CoA + Acetyl-CoA <=> CoA + 3-Oxodecanoyl-CoA (R03778, EC 2.3.1.16). Catalysed by acetyl-CoA acyltransferase 2: yip2; acetyl-CoA acyltransferase: Mtpbeta.
(17) Octanoyl-CoA <=> trans-Oct-2-enoyl-CoA. Octanoyl-CoA + FAD <=> trans-Oct-2-enoyl-CoA + FADH2 (R03777, EC 1.3.3.6, 1.3.8.7, 1.3.8.8). Catalysed by acyl-CoA oxidase: 123757282, 123768430, 123769769; acyl-CoA dehydrogenase: Mcad; long-chain-acyl-CoA dehydrogenase: 123766734.
(18) trans-Oct-2-enoyl-CoA <=> (S)-3-Hydroxyoctanoyl-CoA. (S)-3-Hydroxyoctanoyl-CoA <=> trans-Oct-2-enoyl-CoA + H2O (R04746, EC 4.2.1.17). Catalysed by enoyl-CoA hydratase: 123763246, 123767319; enoyl-CoA hydratase / long-chain 3-hydroxyacyl-CoA dehydrogenase: Mtpalpha.
(19) (S)-3-Hydroxyoctanoyl-CoA <=> 3-Oxooctanoyl-CoA. (S)-3-Hydroxyoctanoyl-CoA + NAD+ <=> 3-Oxooctanoyl-CoA + NADH + H+ (R04745, EC 1.1.1.211, 1.1.1.35). Catalysed by 3-hydroxyacyl-CoA dehydrogenase: 123759680; enoyl-CoA hydratase / long-chain 3-hydroxyacyl-CoA dehydrogenase: Mtpalpha.
(20) 3-Oxooctanoyl-CoA <=> Hexanoyl-CoA + Acetyl-CoA. Hexanoyl-CoA + Acetyl-CoA <=> CoA + 3-Oxooctanoyl-CoA (R04747, EC 2.3.1.16). Catalysed by acetyl-CoA acyltransferase 2: yip2; acetyl-CoA acyltransferase: Mtpbeta.
(21) Hexanoyl-CoA <=> trans-Hex-2-enoyl-CoA. Hexanoyl-CoA + FAD <=> trans-Hex-2-enoyl-CoA + FADH2 (R04751, EC 1.3.3.6, 1.3.8.1, 1.3.8.5, 1.3.8.7, 1.3.8.8). Catalysed by acyl-CoA oxidase: 123757282, 123768430, 123769769; butyryl-CoA dehydrogenase: Arc42 (123759710); acyl-CoA dehydrogenase: Mcad; long-chain-acyl-CoA dehydrogenase: 123766734; short-chain 2-methylacyl-CoA dehydrogenase: 123745291.
(22) trans-Hex-2-enoyl-CoA <=> (S)-Hydroxyhexanoyl-CoA. (S)-Hydroxyhexanoyl-CoA <=> trans-Hex-2-enoyl-CoA + H2O (R04749, EC 4.2.1.17). Catalysed by enoyl-CoA hydratase: 123763246, 123767319; enoyl-CoA hydratase / long-chain 3-hydroxyacyl-CoA dehydrogenase: Mtpalpha.
(23) (S)-Hydroxyhexanoyl-CoA <=> 3-Oxohexanoyl-CoA. (S)-Hydroxyhexanoyl-CoA + NAD+ <=> 3-Oxohexanoyl-CoA + NADH + H+ (R04748, EC 1.1.1.211, 1.1.1.35). Catalysed by 3-hydroxyacyl-CoA dehydrogenase: 123759680; enoyl-CoA hydratase / long-chain 3-hydroxyacyl-CoA dehydrogenase: Mtpalpha.
(24) 3-Oxohexanoyl-CoA <=> Butanoyl-CoA + Acetyl-CoA. Acetyl-CoA + Butanoyl-CoA <=> CoA + 3-Oxohexanoyl-CoA (R01177, EC 2.3.1.16, 2.3.1.9). Catalysed by acetyl-CoA C-acetyltransferase: Acat2 (123746714), Acat1 (123771629); acetyl-CoA acyltransferase 2: yip2; acetyl-CoA acyltransferase: Mtpbeta.
(25) Butanoyl-CoA <=> Crotonoyl-CoA. Butanoyl-CoA + FAD <=> FADH2 + Crotonoyl-CoA (R01175, EC 1.3.3.6, 1.3.8.1, 1.3.8.7). Catalysed by acyl-CoA oxidase: 123757282, 123768430, 123769769; butyryl-CoA dehydrogenase: Arc42; acyl-CoA dehydrogenase: Mcad; short-chain 2-methylacyl-CoA dehydrogenase: 123745291.
(26) Crotonoyl-CoA <=> (S)-3-Hydroxybutanoyl-CoA. (S)-3-Hydroxybutanoyl-CoA <=> Crotonoyl-CoA + H2O (R03026, EC 4.2.1.17). Catalysed by enoyl-CoA hydratase: 123763246, 123767319; enoyl-CoA hydratase / long-chain 3-hydroxyacyl-CoA dehydrogenase: Mtpalpha.
(27) (S)-3-Hydroxybutanoyl-CoA <=> Acetoacetyl-CoA. (S)-3-Hydroxybutanoyl-CoA + NAD+ <=> Acetoacetyl-CoA + NADH + H+ (R01975, EC 1.1.1.35). Catalysed by 3-hydroxyacyl-CoA dehydrogenase: 123759680.
(28) Acetoacetyl-CoA <=> Acetyl-CoA. 2 Acetyl-CoA <=> CoA + Acetoacetyl-CoA (R00238, EC 2.3.1.16, 2.3.1.9). Catalysed by acetyl-CoA C-acetyltransferase: Acat2, Acat1; acetyl-CoA acyltransferase 2: yip2; acetyl-CoA acyltransferase: Mtpbeta.

## Reaction sequence 3
(1) Acyl-CoA + Acetyl-CoA => 3-Oxoacyl-CoA. Acyl-CoA + Acetyl-CoA <=> CoA + 3-Oxoacyl-CoA (R00391, EC 2.3.1.16). Catalysed by acetyl-CoA acyltransferase 2: yip2; acetyl-CoA acyltransferase: Mtpbeta.
(2) 3-Oxoacyl-CoA => (3S)-3-Hydroxyacyl-CoA. (3S)-3-Hydroxyacyl-CoA + NAD+ <=> 3-Oxoacyl-CoA + NADH + H+ (R01778, EC 1.1.1.211, 1.1.1.35). Catalysed by 3-hydroxyacyl-CoA dehydrogenase: 123759680; enoyl-CoA hydratase / long-chain 3-hydroxyacyl-CoA dehydrogenase: Mtpalpha.
(3) (3S)-3-Hydroxyacyl-CoA => trans-2,3-Dehydroacyl-CoA. (3S)-3-Hydroxyacyl-CoA <=> trans-2,3-Dehydroacyl-CoA + H2O (R02685, EC 4.2.1.17). Catalysed by enoyl-CoA hydratase: 123763246, 123767319; enoyl-CoA hydratase / long-chain 3-hydroxyacyl-CoA dehydrogenase: Mtpalpha.
(4) trans-2,3-Dehydroacyl-CoA => Acyl-CoA. Acyl-CoA + NADP+ <=> trans-2,3-Dehydroacyl-CoA + NADPH + H+ (R07162, EC 1.3.1.38). Catalysed by mitochondrial enoyl-[acyl-carrier protein] reductase / trans-2-enoyl-CoA reductase: 123775137.
(5) From the substrate of step 1: Butanoyl-CoA + Acetyl-CoA <=> 3-Oxohexanoyl-CoA. Reaction R01177 (Acat2, Acat1, yip2, Mtpbeta), as in step 24 of reaction sequence 2.
(6) 3-Oxohexanoyl-CoA <=> (S)-Hydroxyhexanoyl-CoA. Reaction R04748 (123759680, Mtpalpha), as in step 23 of reaction sequence 2.
(7) (S)-Hydroxyhexanoyl-CoA <=> trans-Hex-2-enoyl-CoA. Reaction R04749 (123763246, 123767319, Mtpalpha), as in step 22 of reaction sequence 2.
(8) trans-Hex-2-enoyl-CoA <=> Hexanoyl-CoA. trans-Hex-2-enoyl-CoA + NADPH + H+ <=> Hexanoyl-CoA + NADP+ (R06985, EC 1.3.1.38). Catalysed by mitochondrial enoyl-[acyl-carrier protein] reductase / trans-2-enoyl-CoA reductase: 123775137.
(9) Hexanoyl-CoA + Acetyl-CoA <=> 3-Oxooctanoyl-CoA. Reaction R04747 (yip2, Mtpbeta), as in step 20 of reaction sequence 2.
(10) 3-Oxooctanoyl-CoA <=> (S)-3-Hydroxyoctanoyl-CoA. Reaction R04745 (123759680, Mtpalpha), as in step 19 of reaction sequence 2.
(11) (S)-3-Hydroxyoctanoyl-CoA <=> trans-Oct-2-enoyl-CoA. Reaction R04746 (123763246, 123767319, Mtpalpha), as in step 18 of reaction sequence 2.
(12) trans-Oct-2-enoyl-CoA <=> Octanoyl-CoA. Octanoyl-CoA + NADP+ <=> trans-Oct-2-enoyl-CoA + NADPH + H+ (R03776, EC 1.3.1.38). Catalysed by mitochondrial enoyl-[acyl-carrier protein] reductase / trans-2-enoyl-CoA reductase: 123775137.
(13) Octanoyl-CoA + Acetyl-CoA <=> 3-Oxodecanoyl-CoA. Reaction R03778 (yip2, Mtpbeta), as in step 16 of reaction sequence 2.
(14) 3-Oxodecanoyl-CoA <=> (S)-Hydroxydecanoyl-CoA. Reaction R04743 (123759680, Mtpalpha), as in step 15 of reaction sequence 2.
(15) (S)-Hydroxydecanoyl-CoA <=> trans-Dec-2-enoyl-CoA. Reaction R04744 (123763246, 123767319, Mtpalpha), as in step 14 of reaction sequence 2.
(16) trans-Dec-2-enoyl-CoA <=> Decanoyl-CoA. Decanoyl-CoA + NADP+ <=> trans-Dec-2-enoyl-CoA + NADPH + H+ (R04753, EC 1.3.1.38). Catalysed by mitochondrial enoyl-[acyl-carrier protein] reductase / trans-2-enoyl-CoA reductase: 123775137.
(17) Decanoyl-CoA + Acetyl-CoA <=> 3-Oxododecanoyl-CoA. Reaction R04742 (yip2, Mtpbeta), as in step 12 of reaction sequence 2.
(18) 3-Oxododecanoyl-CoA <=> (S)-3-Hydroxydodecanoyl-CoA. Reaction R04741 (123759680, Mtpalpha), as in step 11 of reaction sequence 2.
(19) (S)-3-Hydroxydodecanoyl-CoA <=> 2-trans-Dodecenoyl-CoA. Reaction R04170 (123763246, 123767319, Mtpalpha), as in step 10 of reaction sequence 2.
(20) 2-trans-Dodecenoyl-CoA <=> Lauroyl-CoA. Lauroyl-CoA + NADP+ <=> 2-trans-Dodecenoyl-CoA + NADPH + H+ (R03856, EC 1.3.1.38). Catalysed by mitochondrial enoyl-[acyl-carrier protein] reductase / trans-2-enoyl-CoA reductase: 123775137.
(21) Lauroyl-CoA + Acetyl-CoA <=> 3-Oxotetradecanoyl-CoA. Reaction R03858 (yip2, Mtpbeta), as in step 8 of reaction sequence 2.
(22) 3-Oxotetradecanoyl-CoA <=> (S)-3-Hydroxytetradecanoyl-CoA. Reaction R04739 (123759680, Mtpalpha), as in step 7 of reaction sequence 2.
(23) (S)-3-Hydroxytetradecanoyl-CoA <=> trans-Tetradec-2-enoyl-CoA. Reaction R04740 (123763246, 123767319, Mtpalpha), as in step 6 of reaction sequence 2.
(24) trans-Tetradec-2-enoyl-CoA <=> Tetradecanoyl-CoA. Tetradecanoyl-CoA + NADP+ <=> trans-Tetradec-2-enoyl-CoA + NADPH + H+ (R03989, EC 1.3.1.38). Catalysed by mitochondrial enoyl-[acyl-carrier protein] reductase / trans-2-enoyl-CoA reductase: 123775137.
(25) Tetradecanoyl-CoA + Acetyl-CoA <=> 3-Oxopalmitoyl-CoA. Reaction R03991 (yip2, Mtpbeta), as in step 4 of reaction sequence 2.
(26) 3-Oxopalmitoyl-CoA <=> (S)-3-Hydroxyhexadecanoyl-CoA. Reaction R04737 (123759680, Mtpalpha), as in step 3 of reaction sequence 2.
(27) (S)-3-Hydroxyhexadecanoyl-CoA <=> trans-Hexadec-2-enoyl-CoA. Reaction R04738 (123763246, 123767319, Mtpalpha), as in step 2 of reaction sequence 2.
(28) trans-Hexadec-2-enoyl-CoA <=> Palmitoyl-CoA. Palmitoyl-CoA + NADP+ <=> trans-Hexadec-2-enoyl-CoA + NADPH + H+ (R01278, EC 1.3.1.38). Catalysed by mitochondrial enoyl-[acyl-carrier protein] reductase / trans-2-enoyl-CoA reductase: 123775137.

## Reaction sequence 4 (genes listed for only part of it)
(1) Dolichyl phosphate <=> N-Acetyl-D-glucosaminyldiphosphodolichol. UDP-N-acetyl-alpha-D-glucosamine + Dolichyl phosphate <=> UMP + N-Acetyl-D-glucosaminyldiphosphodolichol (R05969, EC 2.7.8.15). Catalysed by UDP-N-acetylglucosamine--dolichyl-phosphate N-acetylglucosaminephosphotransferase: Alg7 (123745415).
(2) N-Acetyl-D-glucosaminyldiphosphodolichol <=> N,N'-Chitobiosyldiphosphodolichol. UDP-N-acetyl-D-glucosamine + N-Acetyl-D-glucosaminyldiphosphodolichol <=> UDP + N,N'-Chitobiosyldiphosphodolichol (R05970, EC 2.4.1.141). Catalysed by beta-1,4-N-acetylglucosaminyltransferase: Alg13 (123769383); beta-1,4-N-acetylglucosaminyltransferase: Alg14 (123746019).
(3) N,N'-Chitobiosyldiphosphodolichol <=> (GlcNAc)2 (Man)1 (PP-Dol)1. Reaction R05972. No gene is listed for this step.
(4) (GlcNAc)2 (Man)1 (PP-Dol)1 <=> (GlcNAc)2 (Man)2 (PP-Dol)1. GDP-D-mannose + G00003 <=> GDP + G00004 (R05973, EC 2.4.1.132). Catalysed by alpha-1,3/alpha-1,6-mannosyltransferase: Alg2 (123772706).
(5) (GlcNAc)2 (Man)2 (PP-Dol)1 <=> (GlcNAc)2 (Man)3 (PP-Dol)1. GDP-D-mannose + G00004 <=> GDP + G00005 (R06238, EC 2.4.1.257). Catalysed by alpha-1,3/alpha-1,6-mannosyltransferase: Alg2.
(6) (GlcNAc)2 (Man)3 (PP-Dol)1 <=> (GlcNAc)2 (Man)4 (PP-Dol)1. G00005 + GDP-D-mannose <=> G10526 + GDP (R06127, EC 2.4.1.131). Catalysed by alpha-1,2-mannosyltransferase: Alg11 (123774716).
(7) (GlcNAc)2 (Man)4 (PP-Dol)1 <=> (GlcNAc)2 (Man)5 (PP-Dol)1. G10526 + GDP-D-mannose <=> G00006 + GDP (R06128, EC 2.4.1.131). Catalysed by alpha-1,2-mannosyltransferase: Alg11.
(8) (GlcNAc)2 (Man)5 (PP-Dol)1 <=> (GlcNAc)2 (Man)6 (PP-Dol)1. Dolichyl phosphate D-mannose + G00006 <=> Dolichyl phosphate + G10595 (R06258, EC 2.4.1.258). Catalysed by alpha-1,3-mannosyltransferase: Alg3 (123775164).
(9) (GlcNAc)2 (Man)6 (PP-Dol)1 <=> (GlcNAc)2 (Man)7 (PP-Dol)1. Dolichyl phosphate D-mannose + G10595 <=> Dolichyl phosphate + G10596 (R06259, EC 2.4.1.259). Catalysed by alpha-1,2-mannosyltransferase: Alg9 (123759423).
(10) (GlcNAc)2 (Man)7 (PP-Dol)1 <=> (GlcNAc)2 (Man)8 (PP-Dol)1. Dolichyl phosphate D-mannose + G10596 <=> Dolichyl phosphate + G10597 (R06260, EC 2.4.1.260). Catalysed by alpha-1,6-mannosyltransferase: Alg12 (123746266).
(11) (GlcNAc)2 (Man)8 (PP-Dol)1 <=> (GlcNAc)2 (Man)9 (PP-Dol)1. Dolichyl phosphate D-mannose + G10597 <=> Dolichyl phosphate + G00007 (R06261, EC 2.4.1.261). Catalysed by alpha-1,2-mannosyltransferase: Alg9.
(12) From the substrate of step 1: Dolichyl phosphate <=> Dolichyl beta-D-glucosyl phosphate. UDP-glucose + Dolichyl phosphate <=> UDP + Dolichyl beta-D-glucosyl phosphate (R01005, EC 2.4.1.117). Catalysed by dolichyl-phosphate beta-glucosyltransferase: wol (123773732).
(13) Dolichyl beta-D-glucosyl phosphate + (GlcNAc)2 (Man)9 (PP-Dol)1 <=> (Glc)1 (GlcNAc)2 (Man)9 (PP-Dol)1. Dolichyl D-glucosyl phosphate + G00007 <=> Dolichyl phosphate + G10598 (R06262, EC 2.4.1.267). Catalysed by alpha-1,3-glucosyltransferase: gny (123769770).
(14) (Glc)1 (GlcNAc)2 (Man)9 (PP-Dol)1 <=> (Glc)2 (GlcNAc)2 (Man)9 (PP-Dol)1. Dolichyl D-glucosyl phosphate + G10598 <=> Dolichyl phosphate + G10599 (R06263, EC 2.4.1.265). Catalysed by alpha-1,3-glucosyltransferase: xit (123761595).
(15) (Glc)2 (GlcNAc)2 (Man)9 (PP-Dol)1 <=> (Glc)3 (GlcNAc)2 (Man)9 (PP-Dol)1. Dolichyl D-glucosyl phosphate + G10599 <=> Dolichyl phosphate + G00008 (R06264, EC 2.4.1.256). Catalysed by alpha-1,2-glucosyltransferase: Alg10 (123771132).

## Reaction sequence 5
(1) L-Lysine <=> N6-(L-1,3-Dicarboxypropyl)-L-lysine. N6-(L-1,3-Dicarboxypropyl)-L-lysine + NADP+ + H2O <=> L-Lysine + 2-Oxoglutarate + NADPH + H+ (R00716, EC 1.5.1.8). Catalysed by alpha-aminoadipic semialdehyde synthase: LKRSDH (123764920).
(2) N6-(L-1,3-Dicarboxypropyl)-L-lysine <=> L-2-Aminoadipate 6-semialdehyde. N6-(L-1,3-Dicarboxypropyl)-L-lysine + NAD+ + H2O <=> L-Glutamate + L-2-Aminoadipate 6-semialdehyde + NADH + H+ (R02313, EC 1.5.1.9). Catalysed by alpha-aminoadipic semialdehyde synthase: LKRSDH.
(3) L-2-Aminoadipate 6-semialdehyde <=> L-2-Aminoadipate. L-2-Aminoadipate 6-semialdehyde + NAD+ + H2O <=> L-2-Aminoadipate + NADH + H+ (R03102, EC 1.2.1.31). Catalysed by aldehyde dehydrogenase family 7 member A1: Aldh7A1 (123760306). Alternatively: L-2-Aminoadipate 6-semialdehyde + NADP+ + H2O <=> L-2-Aminoadipate + NADPH + H+ (R03103, EC 1.2.1.31). Catalysed by aldehyde dehydrogenase family 7 member A1: Aldh7A1.
(4) L-2-Aminoadipate <=> 2-Oxoadipate. L-2-Aminoadipate + 2-Oxoglutarate <=> 2-Oxoadipate + L-Glutamate (R01939, EC 2.6.1.39). Catalysed by kynurenine/2-aminoadipate aminotransferase: 123757397, 123757609, 123757627.
(5) 2-Oxoadipate + Enzyme N6-(lipoyl)lysine => [Dihydrolipoyllysine-residue succinyltransferase] S-glutaryldihydrolipoyllysine. 2-Oxoadipate + Enzyme N6-(lipoyl)lysine <=> [Dihydrolipoyllysine-residue succinyltransferase] S-glutaryldihydrolipoyllysine + CO2 (R01940, EC 1.2.4.-). Catalysed by 2-oxoadipate dehydrogenase E1 component: 123762246. Alternatively: 2-Oxoadipate + Thiamin diphosphate <=> 4-Carboxy-1-hydroxybutyryl-ThPP + CO2 (R13166, EC 1.2.4.-). Catalysed by 2-oxoadipate dehydrogenase E1 component: 123762246. Then: 4-Carboxy-1-hydroxybutyryl-ThPP + Enzyme N6-(lipoyl)lysine <=> [Dihydrolipoyllysine-residue succinyltransferase] S-glutaryldihydrolipoyllysine + Thiamin diphosphate (R13167, EC 1.2.4.-). Catalysed by 2-oxoadipate dehydrogenase E1 component: 123762246.
(6) [Dihydrolipoyllysine-residue succinyltransferase] S-glutaryldihydrolipoyllysine => Glutaryl-CoA. Glutaryl-CoA + Enzyme N6-(dihydrolipoyl)lysine <=> CoA + [Dihydrolipoyllysine-residue succinyltransferase] S-glutaryldihydrolipoyllysine (R02571, EC 2.3.1.61). Catalysed by 2-oxoglutarate dehydrogenase E2 component (dihydrolipoamide succinyltransferase): 123772716.
* Alternative to steps 5-6: 2-Oxoadipate <=> Glutaryl-CoA. 2-Oxoadipate + CoA + NAD+ <=> Glutaryl-CoA + CO2 + NADH + H+ (R01933, EC 1.2.1.-). Catalysed by dihydrolipoyl dehydrogenase: 123755148; 2-oxoglutarate dehydrogenase E2 component (dihydrolipoamide succinyltransferase): 123772716; 2-oxoadipate dehydrogenase E1 component: 123762246.
(7) New starting compound: Enzyme N6-(dihydrolipoyl)lysine <=> Enzyme N6-(lipoyl)lysine. Enzyme N6-(dihydrolipoyl)lysine + NAD+ <=> Enzyme N6-(lipoyl)lysine + NADH + H+ (R07618, EC 1.8.1.4). Catalysed by dihydrolipoyl dehydrogenase: 123755148.
(8) From the product of step 6: Glutaryl-CoA <=> Crotonoyl-CoA. Glutaryl-CoA + Electron-transferring flavoprotein <=> Crotonoyl-CoA + Reduced electron-transferring flavoprotein + CO2 (R02488, EC 1.3.8.6). Catalysed by glutaryl-CoA dehydrogenase: 123754368.
(9) Crotonoyl-CoA <=> (S)-3-Hydroxybutanoyl-CoA. Reaction R03026 (123763246, 123767319, Mtpalpha), as in step 26 of reaction sequence 2.
(10) (S)-3-Hydroxybutanoyl-CoA <=> Acetoacetyl-CoA. Reaction R01975 (123759680), as in step 27 of reaction sequence 2.

## Reaction sequence 6
(1) L-Leucine <=> 4-Methyl-2-oxopentanoate. L-Leucine + 2-Oxoglutarate <=> 4-Methyl-2-oxopentanoate + L-Glutamate (R01090, EC 2.6.1.42). Catalysed by branched-chain amino acid aminotransferase: Bcat (123765740), 138349716.
(2) 4-Methyl-2-oxopentanoate + Enzyme N6-(lipoyl)lysine => [Dihydrolipoyllysine-residue (2-methylpropanoyl)transferase] S-(3-methylbutanoyl)dihydrolipoyllysine. 4-Methyl-2-oxopentanoate + Thiamin diphosphate <=> 3-Methyl-1-hydroxybutyl-ThPP + CO2 (R07601, EC 1.2.4.4). Catalysed by 2-oxoisovalerate dehydrogenase E1 component subunit alpha: BckdhA (123772229); 2-oxoisovalerate dehydrogenase E1 component subunit beta: BckdhB (123769143). Then: 3-Methyl-1-hydroxybutyl-ThPP + Enzyme N6-(lipoyl)lysine <=> [Dihydrolipoyllysine-residue (2-methylpropanoyl)transferase] S-(3-methylbutanoyl)dihydrolipoyllysine + Thiamin diphosphate (R07602, EC 1.2.4.4). Catalysed by 2-oxoisovalerate dehydrogenase E1 component subunit alpha: BckdhA; 2-oxoisovalerate dehydrogenase E1 component subunit beta: BckdhB.
(3) [Dihydrolipoyllysine-residue (2-methylpropanoyl)transferase] S-(3-methylbutanoyl)dihydrolipoyllysine <=> 3-Methylbutanoyl-CoA + Enzyme N6-(dihydrolipoyl)lysine. 3-Methylbutanoyl-CoA + Enzyme N6-(dihydrolipoyl)lysine <=> CoA + [Dihydrolipoyllysine-residue (2-methylpropanoyl)transferase] S-(3-methylbutanoyl)dihydrolipoyllysine (R04097, EC 2.3.1.168). Catalysed by 2-oxoisovalerate dehydrogenase E2 component (dihydrolipoyl transacylase): Dbct (123769486), 123769487.
(4) Enzyme N6-(dihydrolipoyl)lysine <=> Enzyme N6-(lipoyl)lysine. Reaction R07618 (123755148), as in step 7 of reaction sequence 5.
(5) From the product of step 3: 3-Methylbutanoyl-CoA <=> 3-Methylcrotonyl-CoA. 3-Methylbutanoyl-CoA + FAD <=> 3-Methylcrotonyl-CoA + FADH2 (R04095, EC 1.3.8.4, 1.3.8.7). Catalysed by acyl-CoA dehydrogenase: Mcad; isovaleryl-CoA dehydrogenase: 123775071.
(6) 3-Methylcrotonyl-CoA <=> 3-Methylglutaconyl-CoA. ATP + 3-Methylcrotonyl-CoA + HCO3- <=> ADP + Orthophosphate + 3-Methylglutaconyl-CoA (R04138, EC 6.4.1.4). Catalysed by 3-methylcrotonyl-CoA carboxylase alpha subunit: Mccc1 (123752968); 3-methylcrotonyl-CoA carboxylase beta subunit: Mccc2 (123759436), 123770338.
(7) 3-Methylglutaconyl-CoA <=> (S)-3-Hydroxy-3-methylglutaryl-CoA. (S)-3-Hydroxy-3-methylglutaryl-CoA <=> 3-Methylglutaconyl-CoA + H2O (R02085, EC 4.2.1.18). Catalysed by methylglutaconyl-CoA hydratase: 123753922.
(8) (S)-3-Hydroxy-3-methylglutaryl-CoA <=> Acetoacetate. (S)-3-Hydroxy-3-methylglutaryl-CoA <=> Acetyl-CoA + Acetoacetate (R01360, EC 4.1.3.4). Catalysed by hydroxymethylglutaryl-CoA lyase: 138349570.

## Reaction sequence 7
(1) AMP <=> IMP. AMP + H2O <=> IMP + Ammonia (R00181, EC 3.5.4.6). Catalysed by AMP deaminase: AMPdeam (123759215).
(2) IMP <=> Inosine. IMP + H2O <=> Inosine + Orthophosphate (R01126, EC 3.1.3.5). Catalysed by 5'-nucleotidase: 123745619, 138356256.

Name of this pathway: Metabolic pathways - Procambarus clarkii (red swamp crayfish)
KEGG pathway pcla01100
Class: Pathway map
